One subsystem of SRR9275519.asm1 (Gibbons-Lab/2021_microbiome_course_data), a genome-scale metabolic model of an organism or community that the file does not name: 4 reactions.
The model file names no subsystems; reactions are grouped by the subsystem or pathway that their identifiers have in BiGG, VMH, KEGG or MetaCyc, so a group may be only a fragment of its pathway.

1. FMNH2 dependent monooxygenase
   Reduced FMN + O2 + Taurine → Aminoacetaldehyde + FMN C17H19N4O9P + H2O + H+ + Sulfite  (cytosol)

2. Aminoacetaldehyde oxidation
   Aminoacetaldehyde + H2O + NAD+ ⇌ Glycine + 2 H+ + NADH  (cytosol)

3. Metanesulfonate reductase  NADPH2, EC 1.8.2.2
   Methanethiol + 3 H2O + 3 NADP+ ⇌ 4 H+ + Methanesulfonate + 3 NADPH  (cytosol)

4. PAPSSH, EC 3.6.2.2
   2 H+ + Adenosine 3',5'-bisphosphate + Sulfate ⇌ H2O + 3'-Phosphoadenylyl sulfate  (cytosol)

Subsystem: Sulfur metabolism